Base excision repair - Methylosinus sp. 3S-1
KEGG pathway myss03410
Organism: Methylosinus sp. 3S-1 (Prokaryotes > Bacteria > Alphaproteobacteria > Methylosinus)
Projected from a reference pathway through KEGG orthologs, so not all of it need apply to this organism.
Only part of this genome's gene assignments is listed here.
Class: Genetic Information Processing > Replication and repair

Genes
polA (Ms3S1_06290): DNA polymerase I [K02335; EC 2.7.7.7]
mutY (Ms3S1_09530): A/G-specific adenine glycosylase [K03575; EC 3.2.2.31]
ung (Ms3S1_00990): uracil-DNA glycosylase [K03648; EC 3.2.2.27]
recJ (Ms3S1_02590): single-stranded-DNA-specific exonuclease [K07462; EC 3.1.-.-]
mutM (Ms3S1_36440): formamidopyrimidine-DNA glycosylase [K10563; EC 3.2.2.23, 4.2.99.18]
nth (Ms3S1_17870): endonuclease III [K10773; EC 3.2.2.-, 4.2.99.18]
